Metabolic pathways - Aquipseudomonas campi (part 1 of 7)
KEGG pathway pcam01100
Organism: Aquipseudomonas campi (Prokaryotes > Bacteria > other Gammaproteobacteria > Aquipseudomonas)
Derived from the reference map by orthology, which does not show that the pathway is active here.
Class: Pathway map

Fatty acid biosynthesis, elongation (module M00083, complete in this genome):
1) Acetyl-[acyl-carrier protein] + Malonyl-[acyl-carrier protein] <=> Acetoacetyl-[acp]. Acetyl-[acyl-carrier protein] + Malonyl-[acyl-carrier protein] <=> Acetoacetyl-[acp] + CO2 + Acyl-carrier protein (R04355, EC 2.3.1.179, 2.3.1.41). Catalysed by 3-oxoacyl-[acyl-carrier-protein] synthase I: fabB (HNE05_08535), fabB (HNE05_12880), HNE05_15640, HNE05_15910; 3-oxoacyl-[acyl-carrier-protein] synthase II: fabF (HNE05_05820), HNE05_15655.
2) Acetoacetyl-[acp] <=> (3R)-3-Hydroxybutanoyl-[acyl-carrier protein]. (3R)-3-Hydroxybutanoyl-[acyl-carrier protein] + NADP+ <=> Acetoacetyl-[acp] + NADPH + H+ (R04533, EC 1.1.1.100). Catalysed by 3-oxoacyl-[acyl-carrier protein] reductase: fabG (HNE05_05810), fabG (HNE05_12935), HNE05_13790, fabG (HNE05_15650), HNE05_18270.
3) (3R)-3-Hydroxybutanoyl-[acyl-carrier protein] <=> But-2-enoyl-[acyl-carrier protein]. (3R)-3-Hydroxybutanoyl-[acyl-carrier protein] <=> But-2-enoyl-[acyl-carrier protein] + H2O (R04428, EC 4.2.1.59). Catalysed by 3-hydroxyacyl-[acyl-carrier protein] dehydratase / trans-2-decenoyl-[acyl-carrier protein] isomerase: fabA (HNE05_08530); 3-hydroxyacyl-[acyl-carrier-protein] dehydratase: fabZ (HNE05_03290).
4) But-2-enoyl-[acyl-carrier protein] <=> Butyryl-[acp]. Butyryl-[acp] + NAD+ <=> But-2-enoyl-[acyl-carrier protein] + NADH + H+ (R04429, EC 1.3.1.9). Catalysed by enoyl-[acyl-carrier protein] reductase I: HNE05_06050. Alternatively: Butyryl-[acp] + NADP+ <=> But-2-enoyl-[acyl-carrier protein] + NADPH + H+ (R04430, EC 1.3.1.10, 1.3.1.104). Catalysed by enoyl-[acyl-carrier protein] reductase I: HNE05_06050; enoyl-[acyl-carrier protein] reductase III: HNE05_12885.
5) Butyryl-[acp] + Malonyl-[acyl-carrier protein] <=> 3-Oxohexanoyl-[acp]. Butyryl-[acp] + Malonyl-[acyl-carrier protein] <=> 3-Oxohexanoyl-[acp] + CO2 + Acyl-carrier protein (R04952, EC 2.3.1.179, 2.3.1.41). Catalysed by 3-oxoacyl-[acyl-carrier-protein] synthase I: fabB, HNE05_15640, HNE05_15910; 3-oxoacyl-[acyl-carrier-protein] synthase II: fabF, HNE05_15655.
6) 3-Oxohexanoyl-[acp] <=> (3R)-3-Hydroxyhexanoyl-[acyl-carrier protein]. (3R)-3-Hydroxyhexanoyl-[acyl-carrier protein] + NADP+ <=> 3-Oxohexanoyl-[acp] + NADPH + H+ (R04953, EC 1.1.1.100). Catalysed by 3-oxoacyl-[acyl-carrier protein] reductase: fabG, HNE05_13790, HNE05_18270.
7) (3R)-3-Hydroxyhexanoyl-[acyl-carrier protein] <=> trans-Hex-2-enoyl-[acp]. (3R)-3-Hydroxyhexanoyl-[acyl-carrier protein] <=> trans-Hex-2-enoyl-[acp] + H2O (R04954, EC 4.2.1.59). Catalysed by 3-hydroxyacyl-[acyl-carrier protein] dehydratase / trans-2-decenoyl-[acyl-carrier protein] isomerase: fabA; 3-hydroxyacyl-[acyl-carrier-protein] dehydratase: fabZ.
8) trans-Hex-2-enoyl-[acp] <=> Hexanoyl-[acp]. Hexanoyl-[acp] + NAD+ <=> trans-Hex-2-enoyl-[acp] + NADH + H+ (R04955, EC 1.3.1.9). Catalysed by enoyl-[acyl-carrier protein] reductase I: HNE05_06050. Alternatively: Hexanoyl-[acp] + NADP+ <=> trans-Hex-2-enoyl-[acp] + NADPH + H+ (R04956, EC 1.3.1.10, 1.3.1.104). Catalysed by enoyl-[acyl-carrier protein] reductase I: HNE05_06050; enoyl-[acyl-carrier protein] reductase III: HNE05_12885.
9) Hexanoyl-[acp] + Malonyl-[acyl-carrier protein] <=> 3-Oxooctanoyl-[acp]. Hexanoyl-[acp] + Malonyl-[acyl-carrier protein] <=> 3-Oxooctanoyl-[acp] + CO2 + Acyl-carrier protein (R04957, EC 2.3.1.179, 2.3.1.41). Catalysed by 3-oxoacyl-[acyl-carrier-protein] synthase I: fabB, HNE05_15640, HNE05_15910; 3-oxoacyl-[acyl-carrier-protein] synthase II: fabF, HNE05_15655.
10) 3-Oxooctanoyl-[acp] <=> (3R)-3-Hydroxyoctanoyl-[acyl-carrier protein]. (3R)-3-Hydroxyoctanoyl-[acyl-carrier protein] + NADP+ <=> 3-Oxooctanoyl-[acp] + NADPH + H+ (R04536, EC 1.1.1.100). Catalysed by 3-oxoacyl-[acyl-carrier protein] reductase: fabG, HNE05_13790, HNE05_18270.
11) (3R)-3-Hydroxyoctanoyl-[acyl-carrier protein] <=> trans-Oct-2-enoyl-[acp]. (3R)-3-Hydroxyoctanoyl-[acyl-carrier protein] <=> trans-Oct-2-enoyl-[acp] + H2O (R04537, EC 4.2.1.59). Catalysed by 3-hydroxyacyl-[acyl-carrier protein] dehydratase / trans-2-decenoyl-[acyl-carrier protein] isomerase: fabA; 3-hydroxyacyl-[acyl-carrier-protein] dehydratase: fabZ.
12) trans-Oct-2-enoyl-[acp] <=> Octanoyl-[acp]. Octanoyl-[acp] + NAD+ <=> trans-Oct-2-enoyl-[acp] + NADH + H+ (R04958, EC 1.3.1.9). Catalysed by enoyl-[acyl-carrier protein] reductase I: HNE05_06050. Alternatively: Octanoyl-[acp] + NADP+ <=> trans-Oct-2-enoyl-[acp] + NADPH + H+ (R04959, EC 1.3.1.10, 1.3.1.104). Catalysed by enoyl-[acyl-carrier protein] reductase I: HNE05_06050; enoyl-[acyl-carrier protein] reductase III: HNE05_12885.
13) Octanoyl-[acp] + Malonyl-[acyl-carrier protein] <=> 3-Oxodecanoyl-[acp]. Octanoyl-[acp] + Malonyl-[acyl-carrier protein] <=> 3-Oxodecanoyl-[acp] + CO2 + Acyl-carrier protein (R04960, EC 2.3.1.179, 2.3.1.41). Catalysed by 3-oxoacyl-[acyl-carrier-protein] synthase I: fabB, HNE05_15640, HNE05_15910; 3-oxoacyl-[acyl-carrier-protein] synthase II: fabF, HNE05_15655.
14) 3-Oxodecanoyl-[acp] <=> (3R)-3-Hydroxydecanoyl-[acyl-carrier protein]. (3R)-3-Hydroxydecanoyl-[acyl-carrier protein] + NADP+ <=> 3-Oxodecanoyl-[acp] + NADPH (R04534, EC 1.1.1.100). Catalysed by 3-oxoacyl-[acyl-carrier protein] reductase: fabG, HNE05_13790, HNE05_18270.
15) (3R)-3-Hydroxydecanoyl-[acyl-carrier protein] <=> trans-Dec-2-enoyl-[acp]. (3R)-3-Hydroxydecanoyl-[acyl-carrier protein] <=> trans-Dec-2-enoyl-[acp] + H2O (R04535, EC 4.2.1.59). Catalysed by 3-hydroxyacyl-[acyl-carrier protein] dehydratase / trans-2-decenoyl-[acyl-carrier protein] isomerase: fabA; 3-hydroxyacyl-[acyl-carrier-protein] dehydratase: fabZ.
16) trans-Dec-2-enoyl-[acp] <=> Decanoyl-[acp]. Decanoyl-[acp] + NAD+ <=> trans-Dec-2-enoyl-[acp] + NADH + H+ (R04961, EC 1.3.1.9). Catalysed by enoyl-[acyl-carrier protein] reductase I: HNE05_06050. Alternatively: Decanoyl-[acp] + NADP+ <=> trans-Dec-2-enoyl-[acp] + NADPH + H+ (R04962, EC 1.3.1.10, 1.3.1.104). Catalysed by enoyl-[acyl-carrier protein] reductase I: HNE05_06050; enoyl-[acyl-carrier protein] reductase III: HNE05_12885.
17) Decanoyl-[acp] + Malonyl-[acyl-carrier protein] <=> 3-Oxododecanoyl-[acp]. Decanoyl-[acp] + Malonyl-[acyl-carrier protein] <=> 3-Oxododecanoyl-[acp] + CO2 + Acyl-carrier protein (R04963, EC 2.3.1.179, 2.3.1.41). Catalysed by 3-oxoacyl-[acyl-carrier-protein] synthase I: fabB, HNE05_15640, HNE05_15910; 3-oxoacyl-[acyl-carrier-protein] synthase II: fabF, HNE05_15655.
18) 3-Oxododecanoyl-[acp] <=> (3R)-3-Hydroxydodecanoyl-[acyl-carrier protein]. (3R)-3-Hydroxydodecanoyl-[acyl-carrier protein] + NADP+ <=> 3-Oxododecanoyl-[acp] + NADPH + H+ (R04964, EC 1.1.1.100). Catalysed by 3-oxoacyl-[acyl-carrier protein] reductase: fabG, HNE05_13790, HNE05_18270.
19) (3R)-3-Hydroxydodecanoyl-[acyl-carrier protein] <=> trans-Dodec-2-enoyl-[acp]. (3R)-3-Hydroxydodecanoyl-[acyl-carrier protein] <=> trans-Dodec-2-enoyl-[acp] + H2O (R04965, EC 4.2.1.59). Catalysed by 3-hydroxyacyl-[acyl-carrier protein] dehydratase / trans-2-decenoyl-[acyl-carrier protein] isomerase: fabA; 3-hydroxyacyl-[acyl-carrier-protein] dehydratase: fabZ.
20) trans-Dodec-2-enoyl-[acp] <=> Dodecanoyl-[acyl-carrier protein]. Dodecanoyl-[acyl-carrier protein] + NAD+ <=> trans-Dodec-2-enoyl-[acp] + NADH + H+ (R04724, EC 1.3.1.9). Catalysed by enoyl-[acyl-carrier protein] reductase I: HNE05_06050. Alternatively: Dodecanoyl-[acyl-carrier protein] + NADP+ <=> trans-Dodec-2-enoyl-[acp] + NADPH + H+ (R04725, EC 1.3.1.10, 1.3.1.104). Catalysed by enoyl-[acyl-carrier protein] reductase I: HNE05_06050; enoyl-[acyl-carrier protein] reductase III: HNE05_12885.
21) Dodecanoyl-[acyl-carrier protein] + Malonyl-[acyl-carrier protein] <=> 3-Oxotetradecanoyl-[acp]. Dodecanoyl-[acyl-carrier protein] + Malonyl-[acyl-carrier protein] <=> 3-Oxotetradecanoyl-[acp] + CO2 + Acyl-carrier protein (R04726, EC 2.3.1.179, 2.3.1.41). Catalysed by 3-oxoacyl-[acyl-carrier-protein] synthase I: fabB, HNE05_15640, HNE05_15910; 3-oxoacyl-[acyl-carrier-protein] synthase II: fabF, HNE05_15655.
22) 3-Oxotetradecanoyl-[acp] <=> (3R)-3-Hydroxytetradecanoyl-[acyl-carrier protein]. (3R)-3-Hydroxytetradecanoyl-[acyl-carrier protein] + NADP+ <=> 3-Oxotetradecanoyl-[acp] + NADPH + H+ (R04566, EC 1.1.1.100). Catalysed by 3-oxoacyl-[acyl-carrier protein] reductase: fabG, HNE05_13790, HNE05_18270.
23) (3R)-3-Hydroxytetradecanoyl-[acyl-carrier protein] <=> trans-Tetradec-2-enoyl-[acp]. (3R)-3-Hydroxytetradecanoyl-[acyl-carrier protein] <=> trans-Tetradec-2-enoyl-[acp] + H2O (R04568, EC 4.2.1.59). Catalysed by 3-hydroxyacyl-[acyl-carrier protein] dehydratase / trans-2-decenoyl-[acyl-carrier protein] isomerase: fabA; 3-hydroxyacyl-[acyl-carrier-protein] dehydratase: fabZ.
24) trans-Tetradec-2-enoyl-[acp] <=> Tetradecanoyl-[acp]. Tetradecanoyl-[acp] + NAD+ <=> trans-Tetradec-2-enoyl-[acp] + NADH + H+ (R04966, EC 1.3.1.9). Catalysed by enoyl-[acyl-carrier protein] reductase I: HNE05_06050. Alternatively: Tetradecanoyl-[acp] + NADP+ <=> trans-Tetradec-2-enoyl-[acp] + NADPH + H+ (R04967, EC 1.3.1.10, 1.3.1.104). Catalysed by enoyl-[acyl-carrier protein] reductase I: HNE05_06050; enoyl-[acyl-carrier protein] reductase III: HNE05_12885.
25) Tetradecanoyl-[acp] + Malonyl-[acyl-carrier protein] <=> 3-Oxohexadecanoyl-[acp]. Tetradecanoyl-[acp] + Malonyl-[acyl-carrier protein] <=> 3-Oxohexadecanoyl-[acp] + CO2 + Acyl-carrier protein (R04968, EC 2.3.1.179, 2.3.1.41). Catalysed by 3-oxoacyl-[acyl-carrier-protein] synthase I: fabB, HNE05_15640, HNE05_15910; 3-oxoacyl-[acyl-carrier-protein] synthase II: fabF, HNE05_15655.
26) 3-Oxohexadecanoyl-[acp] <=> (3R)-3-Hydroxypalmitoyl-[acyl-carrier protein]. (3R)-3-Hydroxypalmitoyl-[acyl-carrier protein] + NADP+ <=> 3-Oxohexadecanoyl-[acp] + NADPH + H+ (R04543, EC 1.1.1.100). Catalysed by 3-oxoacyl-[acyl-carrier protein] reductase: fabG, HNE05_13790, HNE05_18270.
27) (3R)-3-Hydroxypalmitoyl-[acyl-carrier protein] <=> trans-Hexadec-2-enoyl-[acp]. (3R)-3-Hydroxypalmitoyl-[acyl-carrier protein] <=> trans-Hexadec-2-enoyl-[acp] + H2O (R04544, EC 4.2.1.59). Catalysed by 3-hydroxyacyl-[acyl-carrier protein] dehydratase / trans-2-decenoyl-[acyl-carrier protein] isomerase: fabA; 3-hydroxyacyl-[acyl-carrier-protein] dehydratase: fabZ.
28) trans-Hexadec-2-enoyl-[acp] <=> Hexadecanoyl-[acp]. Hexadecanoyl-[acp] + NAD+ <=> trans-Hexadec-2-enoyl-[acp] + NADH + H+ (R04969, EC 1.3.1.9). Catalysed by enoyl-[acyl-carrier protein] reductase I: HNE05_06050. Alternatively: Hexadecanoyl-[acp] + NADP+ <=> trans-Hexadec-2-enoyl-[acp] + NADPH + H+ (R04970, EC 1.3.1.10, 1.3.1.104). Catalysed by enoyl-[acyl-carrier protein] reductase I: HNE05_06050; enoyl-[acyl-carrier protein] reductase III: HNE05_12885.

beta-Oxidation (module M00087, complete in this genome):
1) Palmitoyl-CoA <=> trans-Hexadec-2-enoyl-CoA. Palmitoyl-CoA + FAD <=> trans-Hexadec-2-enoyl-CoA + FADH2 (R01279, EC 1.3.8.7, 1.3.8.8, 1.3.99.-). Catalysed by acyl-CoA dehydrogenase: HNE05_07015, HNE05_07905; long-chain-acyl-CoA dehydrogenase: HNE05_14015; acyl-CoA dehydrogenase: HNE05_09385.
2) trans-Hexadec-2-enoyl-CoA <=> (S)-3-Hydroxyhexadecanoyl-CoA. (S)-3-Hydroxyhexadecanoyl-CoA <=> trans-Hexadec-2-enoyl-CoA + H2O (R04738, EC 4.2.1.17). Catalysed by 3-hydroxyacyl-CoA dehydrogenase / enoyl-CoA hydratase / 3-hydroxybutyryl-CoA epimerase: HNE05_09605; 3-hydroxyacyl-CoA dehydrogenase / enoyl-CoA hydratase / 3-hydroxybutyryl-CoA epimerase / enoyl-CoA isomerase: fadB (HNE05_05530).
3) (S)-3-Hydroxyhexadecanoyl-CoA <=> 3-Oxopalmitoyl-CoA. (S)-3-Hydroxyhexadecanoyl-CoA + NAD+ <=> 3-Oxopalmitoyl-CoA + NADH + H+ (R04737, EC 1.1.1.35). Catalysed by 3-hydroxyacyl-CoA dehydrogenase / enoyl-CoA hydratase / 3-hydroxybutyryl-CoA epimerase: HNE05_09605; 3-hydroxyacyl-CoA dehydrogenase / enoyl-CoA hydratase / 3-hydroxybutyryl-CoA epimerase / enoyl-CoA isomerase: fadB.
4) 3-Oxopalmitoyl-CoA <=> Tetradecanoyl-CoA + Acetyl-CoA. Tetradecanoyl-CoA + Acetyl-CoA <=> CoA + 3-Oxopalmitoyl-CoA (R03991, EC 2.3.1.16). Catalysed by acetyl-CoA acyltransferase: fadA (HNE05_05535), HNE05_09010.
5) Tetradecanoyl-CoA <=> trans-Tetradec-2-enoyl-CoA. Tetradecanoyl-CoA + FAD <=> trans-Tetradec-2-enoyl-CoA + FADH2 (R03990, EC 1.3.8.7, 1.3.8.8, 1.3.99.-). Catalysed by acyl-CoA dehydrogenase: HNE05_07015, HNE05_07905; long-chain-acyl-CoA dehydrogenase: HNE05_14015; acyl-CoA dehydrogenase: HNE05_09385.
6) trans-Tetradec-2-enoyl-CoA <=> (S)-3-Hydroxytetradecanoyl-CoA. (S)-3-Hydroxytetradecanoyl-CoA <=> trans-Tetradec-2-enoyl-CoA + H2O (R04740, EC 4.2.1.17). Catalysed by 3-hydroxyacyl-CoA dehydrogenase / enoyl-CoA hydratase / 3-hydroxybutyryl-CoA epimerase: HNE05_09605; 3-hydroxyacyl-CoA dehydrogenase / enoyl-CoA hydratase / 3-hydroxybutyryl-CoA epimerase / enoyl-CoA isomerase: fadB.
7) (S)-3-Hydroxytetradecanoyl-CoA <=> 3-Oxotetradecanoyl-CoA. (S)-3-Hydroxytetradecanoyl-CoA + NAD+ <=> 3-Oxotetradecanoyl-CoA + NADH (R04739, EC 1.1.1.35). Catalysed by 3-hydroxyacyl-CoA dehydrogenase / enoyl-CoA hydratase / 3-hydroxybutyryl-CoA epimerase: HNE05_09605; 3-hydroxyacyl-CoA dehydrogenase / enoyl-CoA hydratase / 3-hydroxybutyryl-CoA epimerase / enoyl-CoA isomerase: fadB.
8) 3-Oxotetradecanoyl-CoA <=> Lauroyl-CoA + Acetyl-CoA. Lauroyl-CoA + Acetyl-CoA <=> CoA + 3-Oxotetradecanoyl-CoA (R03858, EC 2.3.1.16). Catalysed by acetyl-CoA acyltransferase: fadA, HNE05_09010.
9) Lauroyl-CoA <=> 2-trans-Dodecenoyl-CoA. Lauroyl-CoA + FAD <=> 2-trans-Dodecenoyl-CoA + FADH2 (R03857, EC 1.3.8.7, 1.3.8.8, 1.3.99.-). Catalysed by acyl-CoA dehydrogenase: HNE05_07015, HNE05_07905; long-chain-acyl-CoA dehydrogenase: HNE05_14015; acyl-CoA dehydrogenase: HNE05_09385.
10) 2-trans-Dodecenoyl-CoA <=> (S)-3-Hydroxydodecanoyl-CoA. (S)-3-Hydroxydodecanoyl-CoA <=> 2-trans-Dodecenoyl-CoA + H2O (R04170, EC 4.2.1.17). Catalysed by 3-hydroxyacyl-CoA dehydrogenase / enoyl-CoA hydratase / 3-hydroxybutyryl-CoA epimerase: HNE05_09605; 3-hydroxyacyl-CoA dehydrogenase / enoyl-CoA hydratase / 3-hydroxybutyryl-CoA epimerase / enoyl-CoA isomerase: fadB.
11) (S)-3-Hydroxydodecanoyl-CoA <=> 3-Oxododecanoyl-CoA. (S)-3-Hydroxydodecanoyl-CoA + NAD+ <=> 3-Oxododecanoyl-CoA + NADH + H+ (R04741, EC 1.1.1.35). Catalysed by 3-hydroxyacyl-CoA dehydrogenase / enoyl-CoA hydratase / 3-hydroxybutyryl-CoA epimerase: HNE05_09605; 3-hydroxyacyl-CoA dehydrogenase / enoyl-CoA hydratase / 3-hydroxybutyryl-CoA epimerase / enoyl-CoA isomerase: fadB.
12) 3-Oxododecanoyl-CoA <=> Decanoyl-CoA + Acetyl-CoA. Decanoyl-CoA + Acetyl-CoA <=> CoA + 3-Oxododecanoyl-CoA (R04742, EC 2.3.1.16). Catalysed by acetyl-CoA acyltransferase: fadA, HNE05_09010.
13) Decanoyl-CoA <=> trans-Dec-2-enoyl-CoA. Decanoyl-CoA + FAD <=> trans-Dec-2-enoyl-CoA + FADH2 (R04754, EC 1.3.8.7, 1.3.8.8, 1.3.99.-). Catalysed by acyl-CoA dehydrogenase: HNE05_07015, HNE05_07905; long-chain-acyl-CoA dehydrogenase: HNE05_14015; acyl-CoA dehydrogenase: HNE05_09385.
14) trans-Dec-2-enoyl-CoA <=> (S)-Hydroxydecanoyl-CoA. (S)-Hydroxydecanoyl-CoA <=> trans-Dec-2-enoyl-CoA + H2O (R04744, EC 4.2.1.17). Catalysed by 3-hydroxyacyl-CoA dehydrogenase / enoyl-CoA hydratase / 3-hydroxybutyryl-CoA epimerase: HNE05_09605; 3-hydroxyacyl-CoA dehydrogenase / enoyl-CoA hydratase / 3-hydroxybutyryl-CoA epimerase / enoyl-CoA isomerase: fadB.
15) (S)-Hydroxydecanoyl-CoA <=> 3-Oxodecanoyl-CoA. Reaction R04743. No gene is listed for this step.
16) 3-Oxodecanoyl-CoA <=> Octanoyl-CoA + Acetyl-CoA. Octanoyl-CoA + Acetyl-CoA <=> CoA + 3-Oxodecanoyl-CoA (R03778, EC 2.3.1.16). Catalysed by acetyl-CoA acyltransferase: fadA, HNE05_09010.
17) Octanoyl-CoA <=> trans-Oct-2-enoyl-CoA. Octanoyl-CoA + FAD <=> trans-Oct-2-enoyl-CoA + FADH2 (R03777, EC 1.3.8.7, 1.3.8.8, 1.3.99.-). Catalysed by acyl-CoA dehydrogenase: HNE05_07015, HNE05_07905; long-chain-acyl-CoA dehydrogenase: HNE05_14015; acyl-CoA dehydrogenase: HNE05_09385.
18) trans-Oct-2-enoyl-CoA <=> (S)-3-Hydroxyoctanoyl-CoA. (S)-3-Hydroxyoctanoyl-CoA <=> trans-Oct-2-enoyl-CoA + H2O (R04746, EC 4.2.1.17). Catalysed by 3-hydroxyacyl-CoA dehydrogenase / enoyl-CoA hydratase / 3-hydroxybutyryl-CoA epimerase: HNE05_09605; 3-hydroxyacyl-CoA dehydrogenase / enoyl-CoA hydratase / 3-hydroxybutyryl-CoA epimerase / enoyl-CoA isomerase: fadB.
19) (S)-3-Hydroxyoctanoyl-CoA <=> 3-Oxooctanoyl-CoA. (S)-3-Hydroxyoctanoyl-CoA + NAD+ <=> 3-Oxooctanoyl-CoA + NADH + H+ (R04745, EC 1.1.1.35). Catalysed by 3-hydroxyacyl-CoA dehydrogenase / enoyl-CoA hydratase / 3-hydroxybutyryl-CoA epimerase: HNE05_09605; 3-hydroxyacyl-CoA dehydrogenase / enoyl-CoA hydratase / 3-hydroxybutyryl-CoA epimerase / enoyl-CoA isomerase: fadB.
20) 3-Oxooctanoyl-CoA <=> Hexanoyl-CoA + Acetyl-CoA. Hexanoyl-CoA + Acetyl-CoA <=> CoA + 3-Oxooctanoyl-CoA (R04747, EC 2.3.1.16). Catalysed by acetyl-CoA acyltransferase: fadA, HNE05_09010.
21) Hexanoyl-CoA <=> trans-Hex-2-enoyl-CoA. Hexanoyl-CoA + FAD <=> trans-Hex-2-enoyl-CoA + FADH2 (R04751, EC 1.3.8.7, 1.3.8.8, 1.3.99.-). Catalysed by acyl-CoA dehydrogenase: HNE05_07015, HNE05_07905; long-chain-acyl-CoA dehydrogenase: HNE05_14015; acyl-CoA dehydrogenase: HNE05_09385.
22) trans-Hex-2-enoyl-CoA <=> (S)-Hydroxyhexanoyl-CoA. (S)-Hydroxyhexanoyl-CoA <=> trans-Hex-2-enoyl-CoA + H2O (R04749, EC 4.2.1.17). Catalysed by 3-hydroxyacyl-CoA dehydrogenase / enoyl-CoA hydratase / 3-hydroxybutyryl-CoA epimerase: HNE05_09605; 3-hydroxyacyl-CoA dehydrogenase / enoyl-CoA hydratase / 3-hydroxybutyryl-CoA epimerase / enoyl-CoA isomerase: fadB.
23) (S)-Hydroxyhexanoyl-CoA <=> 3-Oxohexanoyl-CoA. (S)-Hydroxyhexanoyl-CoA + NAD+ <=> 3-Oxohexanoyl-CoA + NADH + H+ (R04748, EC 1.1.1.35). Catalysed by 3-hydroxyacyl-CoA dehydrogenase / enoyl-CoA hydratase / 3-hydroxybutyryl-CoA epimerase: HNE05_09605; 3-hydroxyacyl-CoA dehydrogenase / enoyl-CoA hydratase / 3-hydroxybutyryl-CoA epimerase / enoyl-CoA isomerase: fadB.
24) 3-Oxohexanoyl-CoA <=> Butanoyl-CoA + Acetyl-CoA. Acetyl-CoA + Butanoyl-CoA <=> CoA + 3-Oxohexanoyl-CoA (R01177, EC 2.3.1.16, 2.3.1.9). Catalysed by acetyl-CoA C-acetyltransferase: HNE05_03385, HNE05_09105, HNE05_09610, HNE05_13210, HNE05_15000; acetyl-CoA acyltransferase: fadA, HNE05_09010.
25) Butanoyl-CoA <=> Crotonoyl-CoA. Butanoyl-CoA + FAD <=> FADH2 + Crotonoyl-CoA (R01175, EC 1.3.8.7, 1.3.99.-). Catalysed by acyl-CoA dehydrogenase: HNE05_07015, HNE05_07905; acyl-CoA dehydrogenase: HNE05_09385.
26) Crotonoyl-CoA <=> (S)-3-Hydroxybutanoyl-CoA. (S)-3-Hydroxybutanoyl-CoA <=> Crotonoyl-CoA + H2O (R03026, EC 4.2.1.17). Catalysed by 3-hydroxyacyl-CoA dehydrogenase / enoyl-CoA hydratase / 3-hydroxybutyryl-CoA epimerase: HNE05_09605; 3-hydroxyacyl-CoA dehydrogenase / enoyl-CoA hydratase / 3-hydroxybutyryl-CoA epimerase / enoyl-CoA isomerase: fadB.
27) (S)-3-Hydroxybutanoyl-CoA <=> Acetoacetyl-CoA. (S)-3-Hydroxybutanoyl-CoA + NAD+ <=> Acetoacetyl-CoA + NADH + H+ (R01975, EC 1.1.1.35). Catalysed by 3-hydroxyacyl-CoA dehydrogenase / enoyl-CoA hydratase / 3-hydroxybutyryl-CoA epimerase: HNE05_09605; 3-hydroxyacyl-CoA dehydrogenase / enoyl-CoA hydratase / 3-hydroxybutyryl-CoA epimerase / enoyl-CoA isomerase: fadB.
28) Acetoacetyl-CoA <=> Acetyl-CoA. 2 Acetyl-CoA <=> CoA + Acetoacetyl-CoA (R00238, EC 2.3.1.16, 2.3.1.9). Catalysed by acetyl-CoA C-acetyltransferase: HNE05_03385, HNE05_09105, HNE05_09610, HNE05_13210, HNE05_15000; acetyl-CoA acyltransferase: fadA, HNE05_09010.

De novo purine biosynthesis, PRPP + glutamine => IMP (module M00048, complete in this genome):
1) 5-Phospho-alpha-D-ribose 1-diphosphate + L-Glutamine <=> 5-Phosphoribosylamine. 5-Phosphoribosylamine + Diphosphate + L-Glutamate <=> L-Glutamine + 5-Phospho-alpha-D-ribose 1-diphosphate + H2O (R01072, EC 2.4.2.14). Catalysed by amidophosphoribosyltransferase: purF (HNE05_10280).
2) 5-Phosphoribosylamine <=> 5'-Phosphoribosylglycinamide. ATP + 5-Phosphoribosylamine + Glycine <=> ADP + Orthophosphate + 5'-Phosphoribosylglycinamide (R04144, EC 6.3.4.13). Catalysed by phosphoribosylamine---glycine ligase: purD (HNE05_02105).
3) 5'-Phosphoribosylglycinamide <=> 5'-Phosphoribosyl-N-formylglycinamide. 10-Formyltetrahydrofolate + 5'-Phosphoribosylglycinamide <=> Tetrahydrofolate + 5'-Phosphoribosyl-N-formylglycinamide (R04325, EC 2.1.2.2). Catalysed by phosphoribosylglycinamide formyltransferase 1: purN (HNE05_03990). Alternatively: Formate + ATP + 5'-Phosphoribosylglycinamide <=> ADP + Orthophosphate + 5'-Phosphoribosyl-N-formylglycinamide (R06974, EC 6.3.1.21). Catalysed by phosphoribosylglycinamide formyltransferase 2: purT (HNE05_13425).
4) 5'-Phosphoribosyl-N-formylglycinamide <=> 2-(Formamido)-N1-(5'-phosphoribosyl)acetamidine. ATP + 5'-Phosphoribosyl-N-formylglycinamide + L-Glutamine + H2O <=> ADP + Orthophosphate + 2-(Formamido)-N1-(5'-phosphoribosyl)acetamidine + L-Glutamate (R04463, EC 6.3.5.3). Catalysed by phosphoribosylformylglycinamidine synthase: purL (HNE05_13485).
5) 2-(Formamido)-N1-(5'-phosphoribosyl)acetamidine <=> Aminoimidazole ribotide. ATP + 2-(Formamido)-N1-(5'-phosphoribosyl)acetamidine <=> ADP + Orthophosphate + Aminoimidazole ribotide (R04208, EC 6.3.3.1). Catalysed by phosphoribosylformylglycinamidine cyclo-ligase: purM (HNE05_03995).
6) Aminoimidazole ribotide <=> 5-Carboxyamino-1-(5-phospho-D-ribosyl)imidazole. ATP + Aminoimidazole ribotide + HCO3- <=> ADP + Orthophosphate + 5-Carboxyamino-1-(5-phospho-D-ribosyl)imidazole (R07404, EC 6.3.4.18). Catalysed by 5-(carboxyamino)imidazole ribonucleotide synthase: HNE05_18535.
7) 5-Carboxyamino-1-(5-phospho-D-ribosyl)imidazole <=> 1-(5-Phospho-D-ribosyl)-5-amino-4-imidazolecarboxylate (R07405, EC 5.4.99.18). Catalysed by 5-(carboxyamino)imidazole ribonucleotide mutase: purE (HNE05_18530).
8) 1-(5-Phospho-D-ribosyl)-5-amino-4-imidazolecarboxylate <=> 1-(5'-Phosphoribosyl)-5-amino-4-(N-succinocarboxamide)-imidazole. ATP + 1-(5-Phospho-D-ribosyl)-5-amino-4-imidazolecarboxylate + L-Aspartate <=> ADP + Orthophosphate + 1-(5'-Phosphoribosyl)-5-amino-4-(N-succinocarboxamide)-imidazole (R04591, EC 6.3.2.6). Catalysed by phosphoribosylaminoimidazole-succinocarboxamide synthase: HNE05_11780.
9) 1-(5'-Phosphoribosyl)-5-amino-4-(N-succinocarboxamide)-imidazole <=> 1-(5'-Phosphoribosyl)-5-amino-4-imidazolecarboxamide. 1-(5'-Phosphoribosyl)-5-amino-4-(N-succinocarboxamide)-imidazole <=> Fumarate + 1-(5'-Phosphoribosyl)-5-amino-4-imidazolecarboxamide (R04559, EC 4.3.2.2). Catalysed by adenylosuccinate lyase: purB (HNE05_08825).
10) 1-(5'-Phosphoribosyl)-5-amino-4-imidazolecarboxamide <=> 1-(5'-Phosphoribosyl)-5-formamido-4-imidazolecarboxamide. 10-Formyltetrahydrofolate + 1-(5'-Phosphoribosyl)-5-amino-4-imidazolecarboxamide <=> Tetrahydrofolate + 1-(5'-Phosphoribosyl)-5-formamido-4-imidazolecarboxamide (R04560, EC 2.1.2.3). Catalysed by phosphoribosylaminoimidazolecarboxamide formyltransferase / IMP cyclohydrolase: purH (HNE05_02110).
11) 1-(5'-Phosphoribosyl)-5-formamido-4-imidazolecarboxamide <=> IMP. IMP + H2O <=> 1-(5'-Phosphoribosyl)-5-formamido-4-imidazolecarboxamide (R01127, EC 3.5.4.10). Catalysed by phosphoribosylaminoimidazolecarboxamide formyltransferase / IMP cyclohydrolase: purH.

Citrate cycle (TCA cycle, Krebs cycle) (module M00009, complete in this genome):
1) Acetyl-CoA + Oxaloacetate <=> Citrate. Citrate + CoA <=> Acetyl-CoA + H2O + Oxaloacetate (R00351, EC 2.3.3.1, 2.3.3.5). Catalysed by citrate synthase: gltA (HNE05_07230); 2-methylcitrate synthase: prpC (HNE05_07535).
2) Citrate <=> Isocitrate. Citrate <=> cis-Aconitate + H2O (R01325, EC 4.2.1.3). Catalysed by aconitate hydratase: acnA (HNE05_07135); aconitate hydratase 2 / 2-methylisocitrate dehydratase: acnB (HNE05_05745), acnB (HNE05_09115). Then: Isocitrate <=> cis-Aconitate + H2O (R01900, EC 4.2.1.3). Catalysed by aconitate hydratase: acnA; aconitate hydratase 2 / 2-methylisocitrate dehydratase: acnB. Alternatively: Citrate <=> Isocitrate (R01324, EC 4.2.1.3). Catalysed by aconitate hydratase: acnA; aconitate hydratase 2 / 2-methylisocitrate dehydratase: acnB.
3) Isocitrate <=> 2-Oxoglutarate. Isocitrate + NADP+ <=> Oxalosuccinate + NADPH + H+ (R01899, EC 1.1.1.42). Catalysed by isocitrate dehydrogenase: icd (HNE05_08800). Then: Oxalosuccinate <=> 2-Oxoglutarate + CO2 (R00268, EC 1.1.1.42). Catalysed by isocitrate dehydrogenase: icd. Alternatively: Isocitrate + NADP+ <=> 2-Oxoglutarate + CO2 + NADPH + H+ (R00267, EC 1.1.1.42). Catalysed by isocitrate dehydrogenase: icd.
4) 2-Oxoglutarate + Enzyme N6-(lipoyl)lysine => [Dihydrolipoyllysine-residue succinyltransferase] S-succinyldihydrolipoyllysine. 2-Oxoglutarate + Thiamin diphosphate <=> 3-Carboxy-1-hydroxypropyl-ThPP + CO2 (R00621, EC 1.2.4.2). Catalysed by 2-oxoglutarate dehydrogenase E1 component: HNE05_07255. Then: 3-Carboxy-1-hydroxypropyl-ThPP + Enzyme N6-(lipoyl)lysine <=> [Dihydrolipoyllysine-residue succinyltransferase] S-succinyldihydrolipoyllysine + Thiamin diphosphate (R03316, EC 1.2.4.2). Catalysed by 2-oxoglutarate dehydrogenase E1 component: HNE05_07255. Alternatively: 2-Oxoglutarate + Enzyme N6-(lipoyl)lysine <=> [Dihydrolipoyllysine-residue succinyltransferase] S-succinyldihydrolipoyllysine + CO2 (R01700, EC 1.2.4.2). Catalysed by 2-oxoglutarate dehydrogenase E1 component: HNE05_07255.
5) [Dihydrolipoyllysine-residue succinyltransferase] S-succinyldihydrolipoyllysine => Succinyl-CoA + Enzyme N6-(dihydrolipoyl)lysine. Succinyl-CoA + Enzyme N6-(dihydrolipoyl)lysine <=> CoA + [Dihydrolipoyllysine-residue succinyltransferase] S-succinyldihydrolipoyllysine (R02570, EC 2.3.1.61). Catalysed by 2-oxoglutarate dehydrogenase E2 component (dihydrolipoamide succinyltransferase): odhB (HNE05_07260).
6) Enzyme N6-(dihydrolipoyl)lysine <=> Enzyme N6-(lipoyl)lysine. Enzyme N6-(dihydrolipoyl)lysine + NAD+ <=> Enzyme N6-(lipoyl)lysine + NADH + H+ (R07618, EC 1.8.1.4). Catalysed by dihydrolipoyl dehydrogenase: lpdA (HNE05_04205), lpdA (HNE05_07265), lpdA (HNE05_08995).
7) Succinyl-CoA <=> Succinate. ATP + Succinate + CoA <=> ADP + Orthophosphate + Succinyl-CoA (R00405, EC 6.2.1.5). Catalysed by succinyl-CoA synthetase alpha subunit: sucD (HNE05_07275); succinyl-CoA synthetase beta subunit: sucC (HNE05_07270).
8) Succinate <=> Fumarate. Quinone + Succinate <=> Hydroquinone + Fumarate (R02164, EC 1.3.5.1). Catalysed by succinate dehydrogenase flavoprotein subunit: HNE05_07245; succinate dehydrogenase iron-sulfur subunit: HNE05_07250; succinate dehydrogenase cytochrome b subunit: sdhC (HNE05_07235); succinate dehydrogenase membrane anchor subunit: sdhD (HNE05_07240).
9) Fumarate <=> (S)-Malate. (S)-Malate <=> Fumarate + H2O (R01082, EC 4.2.1.2). Catalysed by fumarate hydratase, class I: HNE05_03485; fumarate hydratase, class II: HNE05_04595.
10) (S)-Malate <=> Oxaloacetate. (S)-Malate + Quinone <=> Oxaloacetate + Hydroquinone (R00361, EC 1.1.5.4). Catalysed by malate dehydrogenase (quinone): mqo (HNE05_12985).

Valine/isoleucine biosynthesis, pyruvate => valine / 2-oxobutanoate => isoleucine (module M00019, complete in this genome):
1) Pyruvate <=> (S)-2-Acetolactate. (S)-2-Acetolactate + CO2 <=> 2 Pyruvate (R00226, EC 2.2.1.6). Catalysed by acetolactate synthase I/II/III large subunit: HNE05_02415; acetolactate synthase I/III small subunit: ilvN (HNE05_02420).
2) (S)-2-Acetolactate <=> 3-Hydroxy-3-methyl-2-oxobutanoic acid (R05071, EC 1.1.1.86). Catalysed by ketol-acid reductoisomerase: ilvC (HNE05_02425).
3) 3-Hydroxy-3-methyl-2-oxobutanoic acid => (R)-2,3-Dihydroxy-3-methylbutanoate. (R)-2,3-Dihydroxy-3-methylbutanoate + NADP+ <=> 3-Hydroxy-3-methyl-2-oxobutanoic acid + NADPH + H+ (R04440, EC 1.1.1.86). Catalysed by ketol-acid reductoisomerase: ilvC.
* Alternative to steps 2-3: (S)-2-Acetolactate => (R)-2,3-Dihydroxy-3-methylbutanoate. (R)-2,3-Dihydroxy-3-methylbutanoate + NADP+ <=> (S)-2-Acetolactate + NADPH + H+ (R04439, EC 1.1.1.86). Catalysed by ketol-acid reductoisomerase: ilvC.
4) (R)-2,3-Dihydroxy-3-methylbutanoate <=> 3-Methyl-2-oxobutanoic acid. (R)-2,3-Dihydroxy-3-methylbutanoate <=> 3-Methyl-2-oxobutanoic acid + H2O (R04441, EC 4.2.1.9). Catalysed by dihydroxy-acid dehydratase: ilvD (HNE05_19235).
5) 3-Methyl-2-oxobutanoic acid <=> L-Valine. L-Valine + 2-Oxoglutarate <=> 3-Methyl-2-oxobutanoic acid + L-Glutamate (R01214, EC 2.6.1.42). Catalysed by branched-chain amino acid aminotransferase: HNE05_04815, HNE05_15420.
6) New starting compound: 2-Oxobutanoate <=> (S)-2-Aceto-2-hydroxybutanoate. Pyruvate + 2-Oxobutanoate <=> (S)-2-Aceto-2-hydroxybutanoate + CO2 (R08648, EC 2.2.1.6). Catalysed by acetolactate synthase I/II/III large subunit: HNE05_02415; acetolactate synthase I/III small subunit: ilvN.
7) (S)-2-Aceto-2-hydroxybutanoate <=> (R)-3-Hydroxy-3-methyl-2-oxopentanoate (R05069, EC 1.1.1.86). Catalysed by ketol-acid reductoisomerase: ilvC.
8) (R)-3-Hydroxy-3-methyl-2-oxopentanoate => (R)-2,3-Dihydroxy-3-methylpentanoate. (R)-2,3-Dihydroxy-3-methylpentanoate + NADP+ <=> (R)-3-Hydroxy-3-methyl-2-oxopentanoate + NADPH + H+ (R05068, EC 1.1.1.86). Catalysed by ketol-acid reductoisomerase: ilvC.
9) (R)-2,3-Dihydroxy-3-methylpentanoate <=> (S)-3-Methyl-2-oxopentanoic acid. (R)-2,3-Dihydroxy-3-methylpentanoate <=> (S)-3-Methyl-2-oxopentanoic acid + H2O (R05070, EC 4.2.1.9). Catalysed by dihydroxy-acid dehydratase: ilvD.
10) (S)-3-Methyl-2-oxopentanoic acid <=> L-Isoleucine. L-Isoleucine + 2-Oxoglutarate <=> (S)-3-Methyl-2-oxopentanoic acid + L-Glutamate (R02199, EC 2.6.1.42). Catalysed by branched-chain amino acid aminotransferase: HNE05_04815, HNE05_15420.

Heme biosynthesis, plants and bacteria, glutamate => heme (module M00121, complete in this genome):
1) L-Glutamate <=> L-Glutamyl-tRNA(Glu). tRNA(Glu) + L-Glutamate + ATP <=> L-Glutamyl-tRNA(Glu) + Diphosphate + AMP (R05578, EC 6.1.1.17). Catalysed by glutamyl-tRNA synthetase: HNE05_10885.
2) L-Glutamyl-tRNA(Glu) <=> (S)-4-Amino-5-oxopentanoate. L-Glutamyl-tRNA(Glu) + NADPH + H+ <=> (S)-4-Amino-5-oxopentanoate + tRNA(Glu) + NADP+ (R04109, EC 1.2.1.70). Catalysed by glutamyl-tRNA reductase: HNE05_02595.
3) (S)-4-Amino-5-oxopentanoate <=> 5-Aminolevulinate. 5-Aminolevulinate <=> (S)-4-Amino-5-oxopentanoate (R02272, EC 5.4.3.8). Catalysed by glutamate-1-semialdehyde 2,1-aminomutase: HNE05_00560, hemL (HNE05_14790), HNE05_18265.
4) 5-Aminolevulinate <=> Porphobilinogen. 2 5-Aminolevulinate <=> Porphobilinogen + 2 H2O (R00036, EC 4.2.1.24). Catalysed by porphobilinogen synthase: hemB (HNE05_16575).
5) Porphobilinogen <=> Hydroxymethylbilane. 4 Porphobilinogen + H2O <=> Hydroxymethylbilane + 4 Ammonia (R00084, EC 2.5.1.61). Catalysed by hydroxymethylbilane synthase: hemC (HNE05_16655).
6) Hydroxymethylbilane <=> Uroporphyrinogen III. Hydroxymethylbilane <=> Uroporphyrinogen III + H2O (R03165, EC 4.2.1.75). Catalysed by uroporphyrinogen-III synthase: HNE05_16650.
7) Uroporphyrinogen III <=> Coproporphyrinogen III. Uroporphyrinogen III <=> Coproporphyrinogen III + 4 CO2 (R03197, EC 4.1.1.37). Catalysed by uroporphyrinogen decarboxylase: hemE (HNE05_15670).
8) Coproporphyrinogen III <=> Protoporphyrinogen IX. Coproporphyrinogen III + Oxygen <=> Protoporphyrinogen IX + 2 CO2 + 2 H2O (R03220, EC 1.3.3.3). Catalysed by coproporphyrinogen III oxidase: hemF (HNE05_17785). Alternatively: Coproporphyrinogen III + 2 S-Adenosyl-L-methionine <=> Protoporphyrinogen IX + 2 CO2 + 2 L-Methionine + 2 5'-Deoxyadenosine (R06895, EC 1.3.98.3). Catalysed by oxygen-independent coproporphyrinogen III oxidase: hemN (HNE05_07050).
9) Protoporphyrinogen IX <=> Protoporphyrin. Protoporphyrinogen IX + 3 Acceptor <=> Protoporphyrin + 3 Reduced acceptor (R12605, EC 1.3.99.-). Catalysed by protoporphyrinogen IX oxidase: hemJ (HNE05_20380).
10) Protoporphyrin <=> Heme. Protoporphyrin + Fe2+ <=> Heme + 2 H+ (R00310, EC 4.98.1.1). Catalysed by protoporphyrin/coproporphyrin ferrochelatase: hemH (HNE05_13220).

Lysine biosynthesis, succinyl-DAP pathway, aspartate => lysine (module M00016, complete in this genome):
1) L-Aspartate <=> 4-Phospho-L-aspartate. ATP + L-Aspartate <=> ADP + 4-Phospho-L-aspartate (R00480, EC 2.7.2.4). Catalysed by aspartate kinase: HNE05_05380.
2) 4-Phospho-L-aspartate <=> L-Aspartate 4-semialdehyde. L-Aspartate 4-semialdehyde + Orthophosphate + NADP+ <=> 4-Phospho-L-aspartate + NADPH + H+ (R02291, EC 1.2.1.11). Catalysed by aspartate-semialdehyde dehydrogenase: asd (HNE05_10325).
3) L-Aspartate 4-semialdehyde <=> (2S,4S)-4-Hydroxy-2,3,4,5-tetrahydrodipicolinate. L-Aspartate 4-semialdehyde + Pyruvate <=> (2S,4S)-4-Hydroxy-2,3,4,5-tetrahydrodipicolinate + H2O (R10147, EC 4.3.3.7). Catalysed by 4-hydroxy-tetrahydrodipicolinate synthase: HNE05_11790.
